# Metabolic pathways - Burkholderia pseudomallei 1026b (part 10 of 11)
KEGG pathway bpz01100
Organism: Burkholderia pseudomallei 1026b (Prokaryotes > Bacteria > Betaproteobacteria > Burkholderia)
The steps and any description are KEGG's general ones. This genome's genes are matched to them by orthology.
Only part of this genome's gene assignments is listed here.

Further reactions
  Pyridoxal <=> Pyridoxine. Pyridoxine + Oxygen <=> Pyridoxal + Hydrogen peroxide (R01711, EC 1.4.3.5). Catalysed by pyridoxamine 5'-phosphate oxidase: pdxH.
  (R)-S-Lactoylglutathione <=> (R)-Lactate. (R)-S-Lactoylglutathione + H2O <=> Glutathione + (R)-Lactate (R01736, EC 3.1.2.6). Catalysed by hydroxyacylglutathione hydrolase: BP1026B_I2195, BP1026B_I3511.
  2-Keto-D-gluconic acid <=> D-Gluconic acid. D-Gluconic acid + NADP+ <=> 2-Keto-D-gluconic acid + NADPH + H+ (R01739, EC 1.1.1.215). Catalysed by glyoxylate/hydroxypyruvate/2-ketogluconate reductase: BP1026B_I0856, tkrA.
  O-Acetyl-L-homoserine <=> L-Homoserine. Acetyl-CoA + L-Homoserine <=> CoA + O-Acetyl-L-homoserine (R01776, EC 2.3.1.31). Catalysed by homoserine O-acetyltransferase/O-succinyltransferase: metX.
  Quinate <=> 3-Dehydroquinate. Quinate + NAD+ <=> 3-Dehydroquinate + NADH + H+ (R01872, EC 1.1.1.24). Catalysed by quinate/shikimate dehydrogenase (NAD+): BP1026B_II0370.
  D-Glucosamine <=> D-Glucosamine 6-phosphate. ATP + D-Glucosamine <=> ADP + D-Glucosamine 6-phosphate (R01961, EC 2.7.1.8). Catalysed by glucosamine kinase: BP1026B_I3553.
  O-Acetyl-L-homoserine <=> L-Homocysteine. O-Acetyl-L-homoserine + Thiosulfate + Thioredoxin + H+ <=> L-Homocysteine + Sulfite + Thioredoxin disulfide + Acetate (R02026). Catalysed by O-acetylhomoserine (thiol)-lyase: BP1026B_II0212.
  Imidazole-4-acetaldehyde <=> Imidazole-4-acetate. Imidazole-4-acetaldehyde + NAD+ + H2O <=> Imidazole-4-acetate + NADH + H+ (R04065, EC 1.2.1.3). Catalysed by aldehyde dehydrogenase (NAD+): BP1026B_I1487, BP1026B_I2519.
  Nicotinamide-beta-riboside <=> Nicotinamide D-ribonucleotide. Nicotinamide D-ribonucleotide + H2O <=> Nicotinamide-beta-riboside + Orthophosphate (R02323, EC 3.1.3.5). Catalysed by 5'/3'-nucleotidase: surE.
  Nicotinamide D-ribonucleotide <=> NAD+. ATP + Nicotinamide D-ribonucleotide <=> Diphosphate + NAD+ (R00137, EC 2.7.7.18). Catalysed by nicotinate-nucleotide adenylyltransferase: BP1026B_I2394.
  Nicotinamide D-ribonucleotide <=> Nicotinate D-ribonucleotide. Nicotinamide D-ribonucleotide + H2O <=> Nicotinate D-ribonucleotide + Ammonia (R02322, EC 3.5.1.42). Catalysed by nicotinamide-nucleotide amidase: BP1026B_I0347.
  2,4-Diketo-3-deoxy-L-fuconate <=> (S)-Lactate. 2,4-Diketo-3-deoxy-L-fuconate + H2O <=> (S)-Lactate + Pyruvate (R10691, EC 3.7.1.26). Catalysed by 2,4-didehydro-3-deoxy-L-rhamnonate hydrolase: BP1026B_II0871, BP1026B_II2288.
  Deoxycytidine <=> Deoxyuridine. Deoxycytidine + H2O <=> Deoxyuridine + Ammonia (R02485, EC 3.5.4.5). Catalysed by cytidine deaminase: cdd.
  Deoxyuridine <=> dUMP. dUMP + H2O <=> Deoxyuridine + Orthophosphate (R02102, EC 3.1.3.5). Catalysed by 5'/3'-nucleotidase: surE.
  Deoxyuridine <=> Uracil. Deoxyuridine + Orthophosphate <=> Uracil + 2-Deoxy-D-ribose 1-phosphate (R02484, EC 2.4.2.4). Catalysed by thymidine phosphorylase: deoA.
  (R)-Lactaldehyde <=> Methylglyoxal. (R)-Lactaldehyde + NAD+ <=> Methylglyoxal + NADH + H+ (R02527, EC 1.1.1.79). Catalysed by glyoxylate/hydroxypyruvate reductase: BP1026B_I3172.
  (R)-S-Lactoylglutathione <=> Methylglyoxal. (R)-S-Lactoylglutathione <=> Glutathione + Methylglyoxal (R02530, EC 4.4.1.5). Catalysed by lactoylglutathione lyase: gloA (BP1026B_I2861).
  beta-D-Fructose 6-phosphate <=> alpha-D-Glucose 6-phosphate. alpha-D-Glucose 6-phosphate <=> beta-D-Fructose 6-phosphate (R02740, EC 5.3.1.9). Catalysed by glucose-6-phosphate isomerase: pgi.
  2-Deoxy-D-ribose 5-phosphate <=> D-Glyceraldehyde 3-phosphate. 2-Deoxy-D-ribose 5-phosphate <=> D-Glyceraldehyde 3-phosphate + Acetaldehyde (R01066, EC 4.1.2.4). Catalysed by deoxyribose-phosphate aldolase: deoC (BP1026B_II2105).
  2-Deoxy-D-ribose 5-phosphate <=> Deoxyribose. 2-Deoxy-D-ribose 5-phosphate + ADP <=> Deoxyribose + ATP (R02750, EC 2.7.1.15, 2.7.1.229). Catalysed by ribokinase: BP1026B_I1789, BP1026B_II0938.
  3-Oxoacyl-[acyl-carrier protein] <=> (3R)-3-Hydroxyacyl-[acyl-carrier protein]. (3R)-3-Hydroxyacyl-[acyl-carrier protein] + NADP+ <=> 3-Oxoacyl-[acyl-carrier protein] + NADPH + H+ (R02767, EC 1.1.1.100). Catalysed by 3-oxoacyl-[acyl-carrier protein] reductase: BP1026B_I0876, BP1026B_I2389, fabG, BP1026B_II0950, BP1026B_II1332.
  (3R)-3-Hydroxyacyl-[acyl-carrier protein] <=> trans-2,3-Dehydroacyl-[acyl-carrier protein]. (3R)-3-Hydroxyacyl-[acyl-carrier protein] <=> trans-2,3-Dehydroacyl-[acyl-carrier protein] + H2O (R10208, EC 4.2.1.59). Catalysed by 3-hydroxyacyl-[acyl-carrier-protein] dehydratase: fabZ.
  UDP-N-acetylmuramoyl-L-alanine <=> UDP-N-acetylmuramoyl-L-alanyl-D-glutamate. ATP + UDP-N-acetylmuramoyl-L-alanine + D-Glutamate <=> ADP + Orthophosphate + UDP-N-acetylmuramoyl-L-alanyl-D-glutamate (R02783, EC 6.3.2.9). Catalysed by UDP-N-acetylmuramoylalanine--D-glutamate ligase: murD (BP1026B_I0280).
  UDP-N-acetylmuramoyl-L-alanyl-gamma-D-glutamyl-L-lysine <=> UDPMurNAc(oyl-L-Ala-D-gamma-Glu-L-Lys-D-Ala-D-Ala). ATP + UDP-N-acetylmuramoyl-L-alanyl-gamma-D-glutamyl-L-lysine + D-Alanyl-D-alanine <=> ADP + Orthophosphate + UDPMurNAc(oyl-L-Ala-D-gamma-Glu-L-Lys-D-Ala-D-Ala) (R04573, EC 6.3.2.10). Catalysed by UDP-N-acetylmuramoyl-tripeptide--D-alanyl-D-alanine ligase: murF.
  UDPMurNAc(oyl-L-Ala-D-gamma-Glu-L-Lys-D-Ala-D-Ala) <=> MurAc(oyl-L-Ala-D-gamma-Glu-L-Lys-D-Ala-D-Ala)-diphospho-undecaprenol. UDPMurNAc(oyl-L-Ala-D-gamma-Glu-L-Lys-D-Ala-D-Ala) + di-trans,poly-cis-Undecaprenyl phosphate <=> UMP + MurAc(oyl-L-Ala-D-gamma-Glu-L-Lys-D-Ala-D-Ala)-diphospho-undecaprenol (R05629, EC 2.7.8.13). Catalysed by phospho-N-acetylmuramoyl-pentapeptide-transferase: mraY.
  MurAc(oyl-L-Ala-D-gamma-Glu-L-Lys-D-Ala-D-Ala)-diphospho-undecaprenol <=> Undecaprenyl-diphospho-N-acetylmuramoyl-(N-acetylglucosamine)-L-alanyl-gamma-D-glutamyl-L-lysyl-D-alanyl-D-alanine. MurAc(oyl-L-Ala-D-gamma-Glu-L-Lys-D-Ala-D-Ala)-diphospho-undecaprenol + UDP-N-acetyl-alpha-D-glucosamine <=> Undecaprenyl-diphospho-N-acetylmuramoyl-(N-acetylglucosamine)-L-alanyl-gamma-D-glutamyl-L-lysyl-D-alanyl-D-alanine + UDP (R05662, EC 2.4.1.227). Catalysed by UDP-N-acetylglucosamine--N-acetylmuramyl-(pentapeptide) pyrophosphoryl-undecaprenol N-acetylglucosamine transferase: murG.
  XTP <=> Xanthosine 5'-phosphate. XTP + H2O <=> Xanthosine 5'-phosphate + Diphosphate (R02720, EC 3.6.1.66). Catalysed by XTP/dITP diphosphohydrolase: BP1026B_I0741.
  D-Sorbitol <=> L-Sorbose. D-Sorbitol + FAD <=> FADH2 + L-Sorbose (R02925, EC 1.1.99.21). Catalysed by D-sorbitol/glycerol dehydrogenase (acceptor) large subunit: BP1026B_I2725.
  Pantetheine <=> Pantetheine 4'-phosphate. ATP + Pantetheine <=> ADP + Pantetheine 4'-phosphate (R02971, EC 2.7.1.33). Catalysed by type III pantothenate kinase: BP1026B_I3109.
  UDP-N-acetylmuramoyl-L-alanine <=> UDP-N-acetylmuramate. ATP + UDP-N-acetylmuramate + L-Alanine <=> ADP + Orthophosphate + UDP-N-acetylmuramoyl-L-alanine (R03193, EC 6.3.2.8). Catalysed by UDP-N-acetylmuramate--alanine ligase: murC (BP1026B_I0283).
  4-Trimethylammoniobutanal <=> 4-Trimethylammoniobutanoate. 4-Trimethylammoniobutanal + NAD+ + H2O <=> 4-Trimethylammoniobutanoate + NADH + H+ (R03283, EC 1.2.1.3). Catalysed by aldehyde dehydrogenase (NAD+): BP1026B_I1487, BP1026B_I2519.
  4-Trimethylammoniobutanoate <=> Carnitine. 4-Trimethylammoniobutanoate + 2-Oxoglutarate + Oxygen <=> Carnitine + Succinate + CO2 (R02397, EC 1.14.11.1). Catalysed by gamma-butyrobetaine dioxygenase: BP1026B_II1173.
  2-Carboxy-2,5-dihydro-5-oxofuran-2-acetate <=> 3-Carboxy-cis,cis-muconate (R03307, EC 5.5.1.2). Catalysed by 3-carboxy-cis,cis-muconate cycloisomerase: pcaB (BP1026B_II0046).
  3-Carboxy-cis,cis-muconate <=> 3,4-Dihydroxybenzoate. 3,4-Dihydroxybenzoate + Oxygen <=> 3-Carboxy-cis,cis-muconate (R01631, EC 1.13.11.3). Catalysed by protocatechuate 3,4-dioxygenase, alpha subunit: pcaG (BP1026B_II1384); protocatechuate 3,4-dioxygenase, beta subunit: pcaH (BP1026B_II1383).
  2-Carboxy-2,5-dihydro-5-oxofuran-2-acetate <=> 2-Oxo-2,3-dihydrofuran-5-acetate. 2-Carboxy-2,5-dihydro-5-oxofuran-2-acetate <=> 2-Oxo-2,3-dihydrofuran-5-acetate + CO2 (R03470, EC 4.1.1.44). Catalysed by 4-carboxymuconolactone decarboxylase: BP1026B_I1423, pcaC (BP1026B_II0048), BP1026B_II1029, BP1026B_II2513.
  2',3'-Cyclic AMP <=> 3'-AMP. 2',3'-Cyclic AMP + H2O <=> 3'-AMP (R03537, EC 3.1.4.16). Catalysed by 2',3'-cyclic-nucleotide 2'-phosphodiesterase / 3'-nucleotidase: cpdB (BP1026B_I3106).
  3'-AMP <=> Adenosine. 3'-AMP + H2O <=> Adenosine + Orthophosphate (R01562, EC 3.1.3.6). Catalysed by 2',3'-cyclic-nucleotide 2'-phosphodiesterase / 3'-nucleotidase: cpdB; 5'/3'-nucleotidase: surE.
  2',3'-Cyclic UMP <=> 3'-UMP. 2',3'-Cyclic UMP + H2O <=> 3'-UMP (R03538, EC 3.1.4.16). Catalysed by 2',3'-cyclic-nucleotide 2'-phosphodiesterase / 3'-nucleotidase: cpdB.
  3'-UMP <=> Uridine. 3'-UMP + H2O <=> Uridine + Orthophosphate (R01877, EC 3.1.3.6). Catalysed by 2',3'-cyclic-nucleotide 2'-phosphodiesterase / 3'-nucleotidase: cpdB; 5'/3'-nucleotidase: surE.
  Cyanate <=> Carbamate. Cyanate + H+ + HCO3- <=> CO2 + Carbamate (R03546, EC 4.2.1.104). Catalysed by cyanate lyase: cynS (BP1026B_I0359).
  Carbamate <=> Carbamoyl phosphate. ATP + Carbamate <=> ADP + Carbamoyl phosphate (R01395, EC 2.7.2.2, 6.3.5.5). Catalysed by carbamate kinase: arcC; carbamoyl-phosphate synthase large subunit: carB; carbamoyl-phosphate synthase small subunit: carA.
  D-Allose 6-phosphate <=> D-Allulose 6-phosphate (R09030, EC 5.3.1.6). Catalysed by ribose 5-phosphate isomerase B: BP1026B_II0281.
  L-Selenocysteine <=> L-Alanine + Hydrogen selenide. L-Selenocysteine + Reduced acceptor <=> Hydrogen selenide + L-Alanine + Acceptor (R03599, EC 4.4.1.16). Catalysed by cysteine desulfurase / selenocysteine lyase: BP1026B_I0953, BP1026B_II1426.
  Hydrogen selenide <=> Selenophosphoric acid. ATP + Hydrogen selenide + H2O <=> AMP + Selenophosphoric acid + Orthophosphate (R03595, EC 2.7.9.3). Catalysed by selenide, water dikinase: selD (BP1026B_II0315).
  Selenophosphoric acid <=> L-Selenocysteinyl-tRNA(Sec). L-Seryl-tRNA(Sec) + Selenophosphoric acid <=> L-Selenocysteinyl-tRNA(Sec) + Orthophosphate (R08219, EC 2.9.1.1). Catalysed by L-seryl-tRNA(Ser) seleniumtransferase: selA (BP1026B_II1777).
  Glutaminyl-tRNA <=> L-Glutamine. ATP + L-Glutamine + tRNA(Gln) <=> AMP + Diphosphate + Glutaminyl-tRNA (R03652, EC 6.1.1.18). Catalysed by glutaminyl-tRNA synthetase: glnS (BP1026B_I1980).
  5,6-Dihydroxyindole <=> Indole-5,6-quinone. 2 5,6-Dihydroxyindole + Oxygen <=> 2 Indole-5,6-quinone + 2 H2O (R04884, EC 1.14.18.1). Catalysed by tyrosinase: BP1026B_II1855.
  Phylloquinone <=> Phylloquinol. Phylloquinone + NADH + H+ <=> Phylloquinol + NAD+ (R03816, EC 1.6.5.2). Catalysed by NAD(P)H dehydrogenase (quinone): BP1026B_II0210; NAD(P)H dehydrogenase (quinone): BP1026B_I1933, BP1026B_I3487.
  Glutaminyl-tRNA <=> L-Glutamyl-tRNA(Gln). Glutaminyl-tRNA + L-Glutamate + Orthophosphate + ADP <=> L-Glutamyl-tRNA(Gln) + L-Glutamine + ATP + H2O (R03905, EC 6.3.5.7). Catalysed by aspartyl-tRNA(Asn)/glutamyl-tRNA(Gln) amidotransferase subunit A: BP1026B_I0776, gatA (BP1026B_I3327); aspartyl-tRNA(Asn)/glutamyl-tRNA(Gln) amidotransferase subunit B: gatB (BP1026B_I3326); aspartyl-tRNA(Asn)/glutamyl-tRNA(Gln) amidotransferase subunit C: gatC (BP1026B_I3328).
  2',3'-Cyclic CMP <=> 3'-CMP. 2',3'-Cyclic CMP + H2O <=> 3'-CMP (R03929, EC 3.1.4.16). Catalysed by 2',3'-cyclic-nucleotide 2'-phosphodiesterase / 3'-nucleotidase: cpdB.
  3'-CMP <=> Cytidine. 3'-CMP + H2O <=> Cytidine + Orthophosphate (R02370, EC 3.1.3.6). Catalysed by 2',3'-cyclic-nucleotide 2'-phosphodiesterase / 3'-nucleotidase: cpdB; 5'/3'-nucleotidase: surE.
  3-Hydroxyisovaleryl-CoA <=> 3-Methylcrotonyl-CoA. 3-Hydroxyisovaleryl-CoA <=> 3-Methylcrotonyl-CoA + H2O (R04137, EC 4.2.1.17). Catalysed by enoyl-CoA hydratase: paaF; 3-hydroxyacyl-CoA dehydrogenase / enoyl-CoA hydratase / 3-hydroxybutyryl-CoA epimerase: BP1026B_I0065.
  2-Aminoethylphosphonate <=> Phosphonoacetaldehyde. 2-Aminoethylphosphonate + Pyruvate <=> Phosphonoacetaldehyde + L-Alanine (R04152, EC 2.6.1.37). Catalysed by 2-aminoethylphosphonate-pyruvate transaminase: BP1026B_II0373, BP1026B_II0562.
  Globoside <=> alpha-D-Galactosyl-(1->4)-beta-D-galactosyl-(1->4)-beta-D-glucosyl-(1<->1)-ceramide. alpha-D-Galactosyl-(1->4)-beta-D-galactosyl-(1->4)-beta-D-glucosyl-(1<->1)-ceramide + N-Acetyl-D-galactosamine <=> Globoside + H2O (R04184, EC 3.2.1.52). Catalysed by hexosaminidase: BP1026B_I3003.
  alpha-D-Galactosyl-(1->4)-beta-D-galactosyl-(1->4)-beta-D-glucosyl-(1<->1)-ceramide <=> Lactosylceramide. alpha-D-Galactosyl-(1->4)-beta-D-galactosyl-(1->4)-beta-D-glucosyl-(1<->1)-ceramide + H2O <=> D-Galactose + Lactosylceramide (R03618, EC 3.2.1.22). Catalysed by alpha-galactosidase: BP1026B_II2226.
  (2S,3S)-3-Hydroxy-2-methylbutanoyl-CoA <=> 2-Methylacetoacetyl-CoA. (2S,3S)-3-Hydroxy-2-methylbutanoyl-CoA + NAD+ <=> 2-Methylacetoacetyl-CoA + NADH + H+ (R04203, EC 1.1.1.35). Catalysed by 3-hydroxyacyl-CoA dehydrogenase / enoyl-CoA hydratase / 3-hydroxybutyryl-CoA epimerase: BP1026B_I0065.
  (2S,3S)-3-Hydroxy-2-methylbutanoyl-CoA <=> 2-Methylbut-2-enoyl-CoA. (2S,3S)-3-Hydroxy-2-methylbutanoyl-CoA <=> 2-Methylbut-2-enoyl-CoA + H2O (R04204, EC 4.2.1.17). Catalysed by enoyl-CoA hydratase: paaF; 3-hydroxyacyl-CoA dehydrogenase / enoyl-CoA hydratase / 3-hydroxybutyryl-CoA epimerase: BP1026B_I0065.
  2-Methylbut-2-enoyl-CoA <=> (S)-2-Methylbutanoyl-CoA. (S)-2-Methylbutanoyl-CoA + Acceptor <=> 2-Methylbut-2-enoyl-CoA + Reduced acceptor (R03172, EC 1.3.8.7). Catalysed by acyl-CoA dehydrogenase: BP1026B_I2321, BP1026B_I2916, BP1026B_I3021, BP1026B_II1989, BP1026B_II2183.
  O-1-Alk-1-enyl-2-acyl-sn-glycero-3-phosphoethanolamine <=> 1-Alkenyl-2-acylglycerol. O-1-Alk-1-enyl-2-acyl-sn-glycero-3-phosphoethanolamine + H2O <=> 1-Alkenyl-2-acylglycerol + Ethanolamine phosphate (R07381, EC 3.1.4.3). Catalysed by phospholipase C: plcN, BP1026B_I1839, plcN2, BP1026B_II0076, BP1026B_II1396.
  N-Acetyl-D-galactosaminyl-(N-acetylneuraminyl)-D-galactosyl-D-glucosylceramide <=> GM3. N-Acetyl-D-galactosaminyl-(N-acetylneuraminyl)-D-galactosyl-D-glucosylceramide + H2O <=> GM3 + N-Acetyl-D-galactosamine (R04586, EC 3.2.1.52). Catalysed by hexosaminidase: BP1026B_I3003.
  3-(3-Hydroxyphenyl)propanoic acid <=> 3-(2,3-Dihydroxyphenyl)propanoate. 3-(3-Hydroxyphenyl)propanoic acid + Oxygen + NADH + H+ <=> 3-(2,3-Dihydroxyphenyl)propanoate + H2O + NAD+ (R06786, EC 1.14.13.127). Catalysed by 3-(3-hydroxy-phenyl)propionate hydroxylase: BP1026B_I0573.
  Phenylpropanoate <=> cis-3-(Carboxy-ethyl)-3,5-cyclo-hexadiene-1,2-diol. Phenylpropanoate + Oxygen + NADH + H+ <=> cis-3-(Carboxy-ethyl)-3,5-cyclo-hexadiene-1,2-diol + NAD+ (R06782, EC 1.14.12.19). Catalysed by 3-phenylpropionate/trans-cinnamate dioxygenase ferredoxin reductase component: BP1026B_II0993.
  5-Hydroxyindoleacetaldehyde <=> 5-Hydroxyindoleacetate. 5-Hydroxyindoleacetaldehyde + NAD+ + H2O <=> 5-Hydroxyindoleacetate + H+ + NADH (R04903, EC 1.2.1.3). Catalysed by aldehyde dehydrogenase (NAD+): BP1026B_I1487, BP1026B_I2519.
  L-Selenocystathionine <=> Selenohomocysteine. L-Selenocystathionine + H2O <=> Selenohomocysteine + Ammonia + Pyruvate (R04941, EC 4.4.1.13). Catalysed by cysteine-S-conjugate beta-lyase: BP1026B_I1478.
  Selenohomocysteine <=> L-Selenomethionine. Selenohomocysteine + 5-Methyltetrahydropteroyltri-L-glutamate <=> L-Selenomethionine + Tetrahydropteroyltri-L-glutamate (R09365, EC 2.1.1.13, 2.1.1.14). Catalysed by 5-methyltetrahydrofolate--homocysteine methyltransferase: metH2, metH1; 5-methyltetrahydropteroyltriglutamate--homocysteine methyltransferase: metE.
  L-Selenomethionine <=> Methaneselenol. L-Selenomethionine + H2O <=> Methaneselenol + Ammonia + 2-Oxobutanoate (R04770, EC 4.4.1.11). Catalysed by methionine-gamma-lyase: BP1026B_II1001.
  L-Selenomethionine <=> Selenomethionyl-tRNA(Met). ATP + L-Selenomethionine + tRNA(Met) <=> AMP + Diphosphate + Selenomethionyl-tRNA(Met) (R04773, EC 6.1.1.10). Catalysed by methionyl-tRNA synthetase: metG (BP1026B_I2540).
  GA2 <=> Lactosylceramide. GA2 + H2O <=> Lactosylceramide + N-Acetyl-D-galactosamine (R03492, EC 3.2.1.52). Catalysed by hexosaminidase: BP1026B_I3003.
  2',3'-Cyclic GMP <=> Guanosine 3'-phosphate. 2',3'-Cyclic GMP + H2O <=> Guanosine 3'-phosphate (R05135, EC 3.1.4.16). Catalysed by 2',3'-cyclic-nucleotide 2'-phosphodiesterase / 3'-nucleotidase: cpdB.
  Guanosine 3'-phosphate <=> Guanosine. Guanosine 3'-phosphate + H2O <=> Guanosine + Orthophosphate (R02148, EC 3.1.3.6). Catalysed by 2',3'-cyclic-nucleotide 2'-phosphodiesterase / 3'-nucleotidase: cpdB; 5'/3'-nucleotidase: surE.
  trans-3-Chloroacrylic acid <=> trans-3-Chloroallyl aldehyde. trans-3-Chloroallyl aldehyde + H2O <=> trans-3-Chloroacrylic acid + 2 H+ (R05237, EC 1.2.1.3). Catalysed by aldehyde dehydrogenase (NAD+): BP1026B_I1487, BP1026B_I2519.
  trans-3-Chloroallyl aldehyde <=> trans-3-Chloro-2-propene-1-ol. trans-3-Chloro-2-propene-1-ol + NAD+ <=> trans-3-Chloroallyl aldehyde + NADH + H+ (R05233, EC 1.1.1.1). Catalysed by S-(hydroxymethyl)glutathione dehydrogenase / alcohol dehydrogenase: flhA; alcohol dehydrogenase, propanol-preferring: BP1026B_II2057, adhA.
  cis-3-Chloroacrylic acid <=> cis-3-Chloroallyl aldehyde. cis-3-Chloroallyl aldehyde + H2O <=> cis-3-Chloroacrylic acid + 2 H+ (R05238, EC 1.2.1.3). Catalysed by aldehyde dehydrogenase (NAD+): BP1026B_I1487, BP1026B_I2519.
  cis-3-Chloroallyl aldehyde <=> cis-3-Chloro-2-propene-1-ol. cis-3-Chloro-2-propene-1-ol + NAD+ <=> cis-3-Chloroallyl aldehyde + NADH + H+ (R05234, EC 1.1.1.1). Catalysed by S-(hydroxymethyl)glutathione dehydrogenase / alcohol dehydrogenase: flhA; alcohol dehydrogenase, propanol-preferring: BP1026B_II2057, adhA.
  Chloroacetic acid <=> Chloroacetaldehyde. Chloroacetaldehyde + NAD+ + H2O <=> Chloroacetic acid + NADH + H+ (R05286, EC 1.2.1.3). Catalysed by aldehyde dehydrogenase (NAD+): BP1026B_I1487, BP1026B_I2519.
  Chloroacetic acid <=> Glycolate. Chloroacetic acid + H2O <=> Glycolate + Hydrochloric acid (R05287, EC 3.8.1.2, 3.8.1.3). Catalysed by 2-haloacid dehalogenase: BP1026B_I0229, BP1026B_I1205, BP1026B_II2005; haloacetate dehalogenase: BP1026B_I3178.
  cis-2-Chloro-4-carboxymethylenebut-2-en-1,4-olide <=> 2-Chloromaleylacetate. cis-2-Chloro-4-carboxymethylenebut-2-en-1,4-olide + H2O <=> 2-Chloromaleylacetate (R05511, EC 3.1.1.45). Catalysed by carboxymethylenebutenolidase: BP1026B_I3522, BP1026B_II1894.
  Biuret <=> Urea-1-carboxylate. Biuret + H2O <=> Urea-1-carboxylate + Ammonia (R05563, EC 3.5.1.84). Catalysed by biuret amidohydrolase: BP1026B_II2048.
  D-Arabitol <=> D-Xylulose. D-Arabitol + NAD+ <=> D-Xylulose + NADH + H+ (R05604, EC 1.1.1.11). Catalysed by D-arabinitol 4-dehydrogenase: dalD.
  Cobalt-precorrin 3 <=> Cobalt-precorrin 4. Cobalt-precorrin 3 + S-Adenosyl-L-methionine <=> Cobalt-precorrin 4 + S-Adenosyl-L-homocysteine (R05809, EC 2.1.1.131). Catalysed by cobalt-precorrin 5A hydrolase / cobalt-factor III methyltransferase / precorrin-3B C17-methyltransferase: cobJ.
  L-Allothreonine <=> Glycine. L-Allothreonine <=> Glycine + Acetaldehyde (R06171, EC 4.1.2.48). Catalysed by threonine aldolase: BP1026B_I1667, ltaE.
  (R,R)-Tartaric acid <=> 2-Hydroxy-3-oxosuccinate. (R,R)-Tartaric acid + NAD+ <=> 2-Hydroxy-3-oxosuccinate + NADH + H+ (R06180, EC 1.1.1.93). Catalysed by tartrate dehydrogenase/decarboxylase / D-malate dehydrogenase: BP1026B_II0012.
  2-Fluorobenzoate <=> 2-Fluorocyclohexadiene-cis,cis-1,2-diol-1-carboxylate. 2-Fluorobenzoate + NADH + H+ + Oxygen <=> 2-Fluorocyclohexadiene-cis,cis-1,2-diol-1-carboxylate + NAD+ (R08100, EC 1.14.12.10). Catalysed by benzoate/toluate 1,2-dioxygenase subunit alpha: benA; benzoate/toluate 1,2-dioxygenase subunit beta: benB; benzoate/toluate 1,2-dioxygenase reductase component: benC.
  3-Fluorobenzoate <=> 5-Fluorocyclohexadiene-cis,cis-1,2-diol-1-carboxylate. 3-Fluorobenzoate + NADH + H+ + Oxygen <=> 5-Fluorocyclohexadiene-cis,cis-1,2-diol-1-carboxylate + NAD+ (R08109, EC 1.14.12.10). Catalysed by benzoate/toluate 1,2-dioxygenase subunit alpha: benA; benzoate/toluate 1,2-dioxygenase subunit beta: benB; benzoate/toluate 1,2-dioxygenase reductase component: benC.
  5-Fluorocyclohexadiene-cis,cis-1,2-diol-1-carboxylate <=> 4-Fluorocatechol. 5-Fluorocyclohexadiene-cis,cis-1,2-diol-1-carboxylate + NAD+ <=> 4-Fluorocatechol + NADH + CO2 + H+ (R08112, EC 1.3.1.25). Catalysed by dihydroxycyclohexadiene carboxylate dehydrogenase: benD.
  4-Fluorocatechol <=> 3-Fluoro-cis,cis-muconate. 4-Fluorocatechol + Oxygen <=> 3-Fluoro-cis,cis-muconate (R08115, EC 1.13.11.1). Catalysed by catechol 1,2-dioxygenase: catA.
  3-Fluoro-cis,cis-muconate <=> 4-Fluoromuconolactone (R08116, EC 5.5.1.1). Catalysed by muconate cycloisomerase: catB.
  4-Fluoromuconolactone <=> 2-Maleylacetate. 4-Fluoromuconolactone + H2O <=> 2-Maleylacetate + Hydrofluoric acid (R08121, EC 3.1.1.45). Catalysed by carboxymethylenebutenolidase: BP1026B_I3522, BP1026B_II1894.
  4-Fluorobenzoate <=> 4-Fluorocyclohexadiene-cis,cis-1,2-diol-1-carboxylate. 4-Fluorobenzoate + NADH + H+ + Oxygen <=> 4-Fluorocyclohexadiene-cis,cis-1,2-diol-1-carboxylate + NAD+ (R08110, EC 1.14.12.10). Catalysed by benzoate/toluate 1,2-dioxygenase subunit alpha: benA; benzoate/toluate 1,2-dioxygenase subunit beta: benB; benzoate/toluate 1,2-dioxygenase reductase component: benC.
  4-Fluorocyclohexadiene-cis,cis-1,2-diol-1-carboxylate <=> 4-Fluorocatechol. 4-Fluorocyclohexadiene-cis,cis-1,2-diol-1-carboxylate + NAD+ <=> 4-Fluorocatechol + NADH + CO2 + H+ (R08113, EC 1.3.1.25). Catalysed by dihydroxycyclohexadiene carboxylate dehydrogenase: benD.
  Ethanol <=> Acetaldehyde. Ethanol + Ubiquinone <=> Acetaldehyde + Ubiquinol (R09479, EC 1.1.5.5). Catalysed by alcohol dehydrogenase (quinone), cytochrome c subunit: BP1026B_I2801.
  FADH2 <=> FAD. FADH2 + NAD+ <=> FAD + NADH + H+ (R09748, EC 1.5.1.36). Catalysed by flavin-dependent trigonelline monooxygenase, reductase component: BP1026B_I1590.
  1D-chiro-Inositol <=> 1-Keto-D-chiro-inositol. 1D-chiro-Inositol + NAD+ <=> 1-Keto-D-chiro-inositol + NADH + H+ (R09951, EC 1.1.1.369). Catalysed by myo-inositol 2-dehydrogenase / D-chiro-inositol 1-dehydrogenase: BP1026B_I1957, BP1026B_I1958.
  Linamarin <=> Acetone cyanohydrin. Linamarin + H2O <=> Acetone cyanohydrin + beta-D-Glucose (R10040, EC 3.2.1.21). Catalysed by beta-glucosidase: bglB.
  2-Dehydro-3-deoxy-L-fuconate <=> 2,4-Diketo-3-deoxy-L-fuconate. 2-Dehydro-3-deoxy-L-fuconate + NAD+ <=> 2,4-Diketo-3-deoxy-L-fuconate + NADH + H+ (R10690, EC 1.1.1.434). Catalysed by 2-dehydro-3-deoxy-L-fuconate 4-dehydrogenase: BP1026B_II0870.
  Propan-2-ol <=> Acetone. Propan-2-ol + NAD+ <=> Acetone + NADH + H+ (R10703, EC 1.1.1.-). Catalysed by alcohol dehydrogenase: BP1026B_II0923.
  L-Allothreonine <=> L-2-Amino-3-oxobutanoic acid. L-Allothreonine + NADP+ <=> L-2-Amino-3-oxobutanoic acid + NADPH + H+ (R10851, EC 1.1.1.381). Catalysed by 3-hydroxy acid dehydrogenase / malonic semialdehyde reductase: BP1026B_I0554.
  (S)-2-Aminobutanoate <=> 2-Oxobutanoate. (S)-2-Aminobutanoate + 2-Oxoglutarate <=> 2-Oxobutanoate + L-Glutamate (R10991, EC 2.6.1.42). Catalysed by branched-chain amino acid aminotransferase: ilvE, BP1026B_II1940.
  (S)-2-Aminobutanoate <=> gamma-L-Glutamyl-L-2-aminobutyrate. ATP + L-Glutamate + (S)-2-Aminobutanoate <=> ADP + Orthophosphate + gamma-L-Glutamyl-L-2-aminobutyrate (R10993, EC 6.3.2.2). Catalysed by glutamate---cysteine ligase: BP1026B_I0096, gshA.
  gamma-L-Glutamyl-L-2-aminobutyrate <=> Ophthalmate. ATP + gamma-L-Glutamyl-L-2-aminobutyrate + Glycine <=> ADP + Orthophosphate + Ophthalmate (R10994, EC 6.3.2.3). Catalysed by glutathione synthase: gshB.
  H. pylori KDO2-lipid IVA <=> Stearoyl-KDO2-lipid IVA. Octadecanoyl-[acyl-carrier protein] + H. pylori KDO2-lipid IVA <=> Stearoyl-KDO2-lipid IVA + Acyl-carrier protein (R12193, EC 2.3.1.-). Catalysed by Kdo2-lipid IVA lauroyltransferase/acyltransferase: BP1026B_I3303.
  Acyl-[acyl-carrier protein] <=> Acyl phosphate. Acyl-[acyl-carrier protein] + Orthophosphate <=> Acyl phosphate + Acyl-carrier protein (R12240, EC 2.3.1.274). Catalysed by phosphate acyltransferase: BP1026B_I0873.
  Daidzin <=> Daidzein. Daidzin + H2O <=> Daidzein + beta-D-Glucose (R13051, EC 3.2.1.21). Catalysed by beta-glucosidase: bglB.
  beta-L-Fucopyranose <=> L-Fucono-1,5-lactone. beta-L-Fucopyranose + NADP+ <=> L-Fucono-1,5-lactone + NADPH + H+ (R13105, EC 1.1.1.435). Catalysed by L-fucose dehydrogenase: BP1026B_II0872.
  Acyl-[acyl-carrier protein] + Malonyl-[acyl-carrier protein] <=> 3-Oxoacyl-[acyl-carrier protein] + CO2 + Acyl-carrier protein (R02768, EC 2.3.1.179). Catalysed by 3-oxoacyl-[acyl-carrier-protein] synthase II: fabF.

Other genes on the map
  petA (BP1026B_I3352): ubiquinol-cytochrome c reductase, iron-sulfur subunit [K00411; EC 7.1.1.8]
  petB (BP1026B_I3351): ubiquinol-cytochrome c reductase, cytochrome b [K00412]
  petC (BP1026B_I3350): cytochrome c1 precursor [K00413]
  BP1026B_I1530: cyd operon protein YbgT [K00424; EC 7.1.1.7]
  BP1026B_I2999: hypothetical protein [K00424; EC 7.1.1.7]
  BP1026B_I2629: fatty acid desaturase family protein [K00507; EC 1.14.19.1]
  BP1026B_II2192: hypothetical protein [K00507; EC 1.14.19.1]
  BP1026B_II2195: hypothetical protein [K00507; EC 1.14.19.1]
  atpB (BP1026B_I3692): F0F1 ATP synthase subunit A [K02108]
  BP1026B_II2090: F0F1 ATP synthase subunit A [K02108]
  atpF (BP1026B_I3690): F0F1 ATP synthase subunit B [K02109]
  BP1026B_II2088: ATP synthase F0, B subunit [K02109]
  atpE (BP1026B_I3691): F0F1 ATP synthase subunit C [K02110]
  BP1026B_II2089: F0F1 ATP synthase subunit C [K02110]
  atpA (BP1026B_I3688): F0F1 ATP synthase subunit alpha [K02111; EC 7.1.2.2, 7.2.2.1]
  BP1026B_II2087: F0F1 ATP synthase subunit alpha [K02111; EC 7.1.2.2, 7.2.2.1]
  atpD (BP1026B_I3686): F0F1 ATP synthase subunit beta [K02112; EC 7.1.2.2, 7.2.2.1]
  BP1026B_II2094: F0F1 ATP synthase subunit beta [K02112; EC 7.1.2.2, 7.2.2.1]
  atpH (BP1026B_I3689): F0F1 ATP synthase subunit delta [K02113]
  atpC (BP1026B_I3685): F0F1 ATP synthase subunit epsilon [K02114]
  BP1026B_II2093: F0F1 ATP synthase subunit epsilon [K02114]
  atpG (BP1026B_I3687): F0F1 ATP synthase subunit gamma [K02115]
  BP1026B_II2086: ATP synthase gamma chain [K02115]
  BP1026B_I3050: cytochrome C oxidase assembly protein [K02258]
  BP1026B_I2287: cytochrome c oxidase subunit 1 [K02274; EC 7.1.1.9]
  ctaD (BP1026B_I3052): cytochrome c oxidase polypeptide I [K02274; EC 7.1.1.9]
  BP1026B_II0090: cytochrome c oxidase polypeptide I [K02274; EC 7.1.1.9]
  BP1026B_I1389: cytochrome c oxidase family protein [K02275; EC 7.1.1.9]
  BP1026B_I2288: cytochrome c oxidase, subunit II [K02275; EC 7.1.1.9]
  BP1026B_I2798: cytochrome oxidase subunit II [K02275; EC 7.1.1.9]
  BP1026B_I3053: cytochrome c oxidase, subunit II [K02275; EC 7.1.1.9]
  BP1026B_I3048: cytochrome c oxidase subunit III [K02276; EC 7.1.1.9]
  cyoC (BP1026B_I0944): cytochrome o ubiquinol oxidase subunit III [K02299]
  BP1026B_II2034: ubiquinol oxidase, subunit III [K02299]
  cyoD (BP1026B_I0943): ubiquinol oxidase, subunit IV [K02300]
  BP1026B_II2033: ubiquinol oxidase, subunit IV [K02300]
  waaC1 (BP1026B_I0654): lipopolysaccharide heptosyltransferase I [K02841; EC 2.4.99.23]
  waaC2 (BP1026B_I0732): lipopolysaccharide heptosyltransferase I [K02841; EC 2.4.99.23]
  waaF (BP1026B_I2759): lipopolysaccharide heptosyltransferase II [K02843; EC 2.4.99.24]
  BP1026B_II0476: ADP-heptose--lipooligosaccharideheptosyltransferase II [K02843; EC 2.4.99.24]
  BP1026B_I2414: lipopolysaccharide core biosynthesis heptosyltransferase [K02849; EC 2.4.99.25]
  ftsI (BP1026B_I0276): penicillin-binding protein [K03587; EC 3.4.16.4]
  BP1026B_II1292: penicillin-binding protein [K03587; EC 3.4.16.4]
  BP1026B_II1314: penicillin-binding protein [K03587; EC 3.4.16.4]
  mtgA (BP1026B_I0332): monofunctional biosynthetic peptidoglycan transglycosylase [K03814; EC 2.4.99.28]
  ndh (BP1026B_II1896): NADH dehydrogenase [K03885; EC 1.6.5.9]
  BP1026B_I1297: 1A family penicillin-binding protein [K05366; EC 2.4.99.28, 3.4.16.4]
  mrcA (BP1026B_I3403): 1A family penicillin-binding protein [K05366; EC 2.4.99.28, 3.4.16.4]
  BP1026B_II0265: 1A family penicillin-binding protein [K05366; EC 2.4.99.28, 3.4.16.4]
  BP1026B_II2482: penicillin-binding protein [K05366; EC 2.4.99.28, 3.4.16.4]
  BP1026B_II0898: penicillin-binding protein 1C [K05367; EC 2.4.99.28]
  mrdA (BP1026B_I3332): penicillin-binding protein 2 [K05515; EC 3.4.16.4]
  BP1026B_I3098: penicillin-binding protein 6 [K07258; EC 3.4.16.4]
  BP1026B_II1313: peptidase [K07258; EC 3.4.16.4]
  BP1026B_I2744: peptidase [K07259; EC 3.4.16.4, 3.4.21.-]
  BP1026B_I2573: cytochrome C552 precursor [K08738]
  BP1026B_I3504: cytochrome c family protein [K08738]
  BP1026B_I1733: l-ornithine 5-monooxygenase [K10531; EC 1.14.13.195, 1.14.13.196]
  BP1026B_I2799: cytochrome C oxidase subunit I [K15408; EC 7.1.1.9]
  BP1026B_II0539: metallo-beta lactamase-related protein [K20257; EC 3.1.2.32]
  BP1026B_I3187: N-acylglucosamine 2-epimerase (GlcNAc 2-epimerase) family protein [K29027; EC 5.3.1.7]
